One carbon pool by folate in Bacillus pseudofirmus (strain OF4)
Subsystem of Path2Models BMID000000141890, a genome-scale metabolic model of Bacillus pseudofirmus (strain OF4). It holds 28 reactions and 26 genes.
The model assigns no subsystems; reactions are grouped by the KEGG pathway of their KEGG reaction, so a group may be only a fragment of its pathway. Arrows are two-way because the pipeline did not curate directions.

reaction | equation | compartment | EC | gene rule | PMID
5,10-Methylenetetrahydrofolate:dUMP C-methyltransferase | (6R)-5,10-methylenetetrahydrofolate + dUMP <=> dTMP + dihydrofolate(2-) | intracellular | 2.1.1.45 | BpOF4_05005 or MetaCyc_GJI9_3429_MONOMER | -
5,6,7,8-tetrahydrofolate:NAD+ oxidoreductase | H(+) + NADH(2-) + dihydrofolate(2-) <=> (6S)-5,6,7,8-tetrahydrofolate + NAD(+) | intracellular | 1.5.1.3 | BpOF4_05000 | -
dihydrofolate:NAD+ oxidoreductase | H(+) + NADH(2-) + folate <=> dihydrofolate(2-) + NAD(+) | intracellular | 1.5.1.3 | BpOF4_05000 | -
5,6,7,8-tetrahydrofolate:NADP+ oxidoreductase | H(+) + dihydrofolate(2-) + NADPH <=> NADP(+) + (6S)-5,6,7,8-tetrahydrofolate | intracellular | 1.5.1.3 | BpOF4_05000 or MetaCyc_GJI9_3428_MONOMER | -
dihydrofolate:NADP+ oxidoreductase | H(+) + NADPH + folate <=> dihydrofolate(2-) + NADP(+) | intracellular | 1.5.1.3 | BpOF4_05000 | -
5,10-methylenetetrahydrofolate:NADP+ oxidoreductase | (6R)-5,10-methylenetetrahydrofolate + NADP(+) <=> (6R)-5,10-methenyltetrahydrofolate + NADPH | intracellular | 1.5.1.5 | BpOF4_01525 or MetaCyc_GJI9_2717_MONOMER | -
R04326 | H2O + N(1)-(5-phospho-D-ribosyl)glycinamide(1-) + (6R)-5,10-methenyltetrahydrofolate <=> 2 H(+) + N(2)-formyl-N(1)-(5-phospho-D-ribosyl)glycinamide(2-) + (6S)-5,6,7,8-tetrahydrofolate | intracellular | 2.1.2.2 | BpOF4_09690 or BpOF4_18400 | -
10-Formyltetrahydrofolate:5'-phosphoribosylglycinamide formyltransferase | H(+) + N(2)-formyl-N(1)-(5-phospho-D-ribosyl)glycinamide(2-) + (6S)-5,6,7,8-tetrahydrofolate <=> 10-formyltetrahydrofolate(2-) + N(1)-(5-phospho-D-ribosyl)glycinamide(1-) | intracellular | 2.1.2.2 | BpOF4_09690 or BpOF4_18400 or BpOF4_09695 or MetaCyc_GJI9_390_MONOMER | -
10-Formyltetrahydrofolate:5'-phosphoribosyl-5-amino-4-imidazolecarboxamide formyltransferase | 10-formyltetrahydrofolate(2-) + 5-amino-1-(5-phospho-D-ribosyl)imidazole-4-carboxamide(2-) <=> 5-formamido-1-(5-phospho-D-ribosyl)imidazole-4-carboxamide(2-) + (6S)-5,6,7,8-tetrahydrofolate | intracellular | 2.1.2.3 | BpOF4_09695 or BpOF4_09690 or BpOF4_18400 or MetaCyc_GJI9_391_MONOMER | -
5,10-Methylenetetrahydrofolate:glycine hydroxymethyltransferase | (6R)-5,10-methylenetetrahydrofolate + H2O + glycine <=> L-serine + (6S)-5,6,7,8-tetrahydrofolate | intracellular | 2.1.2.1 | BpOF4_06910 or BpOF4_01675 or MetaCyc_GJI9_375_MONOMER or MetaCyc_GJI9_3804_MONOMER | -
S-aminomethyldihydrolipoylprotein:(6S)-tetrahydrofolate aminomethyltransferase (ammonia-forming) | NH4(+) + dihydrolipoylprotein + (6R)-5,10-methylenetetrahydrofolate <=> (6S)-5,6,7,8-tetrahydrofolate + S(8)-aminomethyldihydrolipoylprotein | intracellular | 2.1.2.10 | BpOF4_01675 or BpOF4_06910 | -
5-Methyltetrahydrofolate:L-homocysteine S-methyltransferase | L-methionine zwitterion + (6S)-5,6,7,8-tetrahydrofolate <=> homocysteine zwitterion + 5-methyltetrahydrofolate(2-) | intracellular | 2.1.1.13, 2.1.1.14 | BpOF4_15305 or BpOF4_02645 or BpOF4_15300 or MetaCyc_GJI9_1531_MONOMER | -
Trimethylsulfonium:tetrahydrofolate N-methyltransferase | H(+) + 5-methyltetrahydrofolate(2-) + dimethyl sulfide <=> trimethylsulfonium + (6S)-5,6,7,8-tetrahydrofolate | intracellular | 2.1.1.19 | - | -
10-Formyltetrahydrofolate amidohydrolase | H2O + 10-formyltetrahydrofolate(2-) <=> H(+) + formate + (6S)-5,6,7,8-tetrahydrofolate | intracellular | 3.5.1.10 | BpOF4_04000 or MetaCyc_GJI9_3229_MONOMER | -
Formate:tetrahydrofolate ligase (ADP-forming) | ATP + formate + (6S)-5,6,7,8-tetrahydrofolate <=> 10-formyltetrahydrofolate(2-) + ADP + phosphate | intracellular | 3.5.4.9, 6.3.4.3 | BpOF4_09690 or BpOF4_09695 or BpOF4_18400 | -
5,10-Methenyltetrahydrofolate 5-hydrolase (decyclizing) | H2O + (6R)-5,10-methenyltetrahydrofolate <=> H(+) + 10-formyltetrahydrofolate(2-) | intracellular | 3.5.4.9, 6.3.4.3 | BpOF4_01525 or MetaCyc_GJI9_2717_MONOMER | -
10-Formyltetrahydrofolate:L-methionyl-tRNA N-formyltransferase | (6S)-5,6,7,8-tetrahydrofolate + N-formylmethionyl-tRNA(fMet) <=> 10-formyltetrahydrofolate(2-) + Met-tRNA(Met) | intracellular | 2.1.2.9 | BpOF4_00440 | -
5,6,7,8-tetrahydrofolate:NAD+ oxidoreductase | 2 H(+) + 2 NADH(2-) + folate <=> (6S)-5,6,7,8-tetrahydrofolate + 2 NAD(+) | intracellular | 1.5.1.3 | BpOF4_05000 | -
5,10-methylenetetrahydrofolate:NAD+ oxidoreductase | (6R)-5,10-methylenetetrahydrofolate + NAD(+) <=> NADH(2-) + (6R)-5,10-methenyltetrahydrofolate | intracellular | 1.5.1.15, 1.5.1.5 | BpOF4_01525 or MetaCyc_GJI9_2717_MONOMER | -
5-Formyltetrahydrofolate cyclo-ligase (ADP-forming) | H(+) + ATP + 5-Formyltetrahydrofolate <=> H(+) + (6R)-5,10-methenyltetrahydrofolate + ADP + phosphate | intracellular | 6.3.3.2 | BpOF4_13945 | -
S-Aminomethyldihydrolipoylprotein:(6S)-tetrahydrofolate aminomethyltransferase (ammonia-forming) | H2O + (6R)-5,10-methenyltetrahydrofolate <=> H(+) + 5-Formyltetrahydrofolate | intracellular | 2.1.2.10 | BpOF4_01675 | -
5-Formiminotetrahydrofolate ammonia-lyase (cyclizing) | 2 H(+) + 5-formimidoyltetrahydrofolate(2-) <=> NH4(+) + (6R)-5,10-methenyltetrahydrofolate | intracellular | 4.3.1.4 | - | -
5-methyltetrahydrofolate:NAD+ oxidoreductase | H(+) + NADH(2-) + (6R)-5,10-methylenetetrahydrofolate <=> 5-methyltetrahydrofolate(2-) + NAD(+) | intracellular | 1.5.1.20 | MetaCyc_GJI9_1530_MONOMER | -
5-methyltetrahydrofolate:ferredoxin oxidoreductase | 2 H(+) + 2 reduced ferredoxin + (6R)-5,10-methylenetetrahydrofolate <=> 2 oxidized ferredoxin + 5-methyltetrahydrofolate(2-) | intracellular | 1.5.7.1 | - | -
5,6,7,8-tetrahydrofolate:NADP+ oxidoreductase | 2 H(+) + 2 NADPH + folate <=> 2 NADP(+) + (6S)-5,6,7,8-tetrahydrofolate | intracellular | 1.5.1.3 | BpOF4_05000 | -
5-Formiminotetrahydrofolate:L-glutamate N-formiminotransferase | L-glutamate + 5-formimidoyltetrahydrofolate(2-) <=> N-formimidoyl-L-glutamate(1-) + (6S)-5,6,7,8-tetrahydrofolate | intracellular | 2.1.2.5, 4.3.1.4 | BpOF4_16615 | -
5,10-Methylenetetrahydrofolate:D-alanine 2-hydroxymethyltransferase | D-alanine zwitterion + (6R)-5,10-methylenetetrahydrofolate + H2O <=> 2-methylserine zwitterion + (6S)-5,6,7,8-tetrahydrofolate | intracellular | 2.1.2.7 | BpOF4_01675 or BpOF4_06910 | -
5-Formiminotetrahydrofolate:glycine N-formiminotransferase | glycine + 5-formimidoyltetrahydrofolate(2-) <=> N-formimidoylglycine zwitterion + (6S)-5,6,7,8-tetrahydrofolate | intracellular | 2.1.2.4 | MetaCyc_GJI9_3740_MONOMER | -